1225197.5 (emmamglass/PATHGENN): Benzoate degradation
Organism: Streptococcus mutans B04Sm5
7 reactions and 9 genes.
The model file names no subsystems; reactions are grouped by the subsystem or pathway that their identifiers have in BiGG, VMH, KEGG or MetaCyc, so a group may be only a fragment of its pathway.
The model names genes by KEGG entries, such as rsc:RCFBP_11121. These are probably homologs, not this organism's own genes.

reaction | equation | compartment | EC | gene rule | PMID
4-Carboxymuconolactone carboxy-lyase | 4-Carboxymuconolactone + H+ → CO2 + 3-oxoadipate-enol-lactone | cytosol | 4.1.1.44 | rsc:RCFBP_11121 or frt:F7308_0288 or smc:SmuNN2025_1311 | -
4-Carboxymethylbut-3-en-4-olide enol-lactonohydrolase | 3-oxoadipate-enol-lactone + H2O ⇌ 3-Oxoadipate + H+ | cytosol | 3.1.1.24 | seqi:A6J79_05725 or tpyo:X956_01510 | -
2,3-Dihydroxybenzoate carboxy-lyase | 2,3-Dihydroxybenzoate + H+ → Catechol + CO2 | cytosol | 4.1.1.46 | afa:UZ73_14555 | -
Catechol:oxygen 2,3-oxidoreductase(decyclizing) | O2 + Catechol → 2-Hydroxymuconic semialdehyde + H+ | cytosol | 1.13.11.2 | ecas:ECBG_01523 | -
2,3-dihydroxybenzenesulfonate 2,3-dioxygenase | 3-Sulfocatechol + H2O + O2 → Sulfite + 2-Hydroxymuconate + 2 H+ | cytosol | 1.13.11.2 | ecas:ECBG_01523 | -
4-oxalocrotonate tautomerase | 2-Hydroxymuconate ⇌ 4-Oxalocrotonate | cytosol | 5.3.2.-, 5.3.2.6 | smu:SMU_1087 | -
(S)-3-Hydroxybutanoyl-CoA:NADP+ oxidoreductase | NADPH + H+ + Acetoacetyl-CoA ⇌ NADP + (S)-3-Hydroxybutyryl-CoA | cytosol | 1.1.1.157 | lgy:T479_05830 | -

Genes: rsc:RCFBP_11121, frt:F7308_0288, smc:SmuNN2025_1311, afa:UZ73_14555, seqi:A6J79_05725, tpyo:X956_01510, ecas:ECBG_01523, smu:SMU_1087, lgy:T479_05830